bin28.mdl (vicru93/Community-scale-metabolic-modelling-in-AD): Reactions with no subsystem (part 2 of 2)
Organism: an organism or community that the file does not name
128 reactions and 201 genes.

- NADPH + H+ + 6-methyl-3-oxo-octanoyl-ACP <-> NADP + 6-methyl-3-hydroxy-octanoyl-ACP in the cytosol. 6-methyl-3-oxo-octanoyl-ACP:NADP+ oxidoreductase (EC 1.1.1.0), encoded by bin28.fa_assembly.RAST.CDS.1444_mRNA and bin28.fa_assembly.RAST.CDS.1444.
- NADPH + H+ + 12-methyl-3-oxo-tetra-decanoyl-ACP <-> NADP + 12-methyl-3-hydroxy-tetra-decanoyl-ACP in the cytosol. 12-methyl-3-oxo-tetra-decanoyl-ACP:NADP+ oxidoreductase (EC 1.1.1.0), encoded by bin28.fa_assembly.RAST.CDS.1444_mRNA and bin28.fa_assembly.RAST.CDS.1444.
- NADPH + H+ + 14-methyl-3-oxo-hexa-decanoyl-ACP <-> NADP + 14-methyl-3-hydroxy-hexa-decanoyl-ACP in the cytosol. 14-methyl-3-oxo-hexa-decanoyl-ACP:NADP+ oxidoreductase (EC 1.1.1.0), encoded by bin28.fa_assembly.RAST.CDS.1444_mRNA and bin28.fa_assembly.RAST.CDS.1444.
- 14-methyl-3-hydroxy-hexa-decanoyl-ACP <-> H2O + 14-methyl-trans-hexa-dec-2-enoyl-ACP in the cytosol. 14-methyl-3-hydroxy-hexa-decanoyl-ACP hydro-lyase (EC 4.2.1.0), encoded by bin28.fa_assembly.RAST.CDS.1913 and bin28.fa_assembly.RAST.CDS.1912 and bin28.fa_assembly.RAST.CDS.1231_mRNA and bin28.fa_assembly.RAST.CDS.1231.
- NADH + H+ + 14-methyl-trans-hexa-dec-2-enoyl-ACP -> NAD + 14-methyl-hexa-decanoyl-ACP in the cytosol. 14-methyl-trans-hexa-dec-2-enoyl-ACP:NAD+ oxidoreductase (A-specific) (EC 1.3.1.0), encoded by bin28.fa_assembly.RAST.CDS.419 and bin28.fa_assembly.RAST.CDS.418_mRNA and bin28.fa_assembly.RAST.CDS.418 and bin28.fa_assembly.RAST.CDS.419_mRNA.
- 45 UDP-glucose + Prenol-45n teichoic acid <-> 45 UDP + Prenol-45n teichoic acid-glucose substituted in the cytosol. Poly(glycerol-phosphate) alpha-glucosyltransferase (EC 2.4.1.52), encoded by bin28.fa_assembly.RAST.CDS.974_mRNA and bin28.fa_assembly.RAST.CDS.974.
- NADPH + H+ + 11-methyl-3-oxo-dodecanoyl-ACP <-> NADP + 11-methyl-3-hydroxy-dodecanoyl-ACP in the cytosol. 11-methyl-3-oxo-dodecanoyl-ACP:NADP+ oxidoreductase (EC 1.1.1.0), encoded by bin28.fa_assembly.RAST.CDS.1444_mRNA and bin28.fa_assembly.RAST.CDS.1444.
- 11-methyl-3-hydroxy-dodecanoyl-ACP <-> H2O + 11-methyl-trans-dodec-2-enoyl-ACP in the cytosol. 11-methyl-3-hydroxy-dodecanoyl-ACP hydro-lyase (EC 4.2.1.0), encoded by bin28.fa_assembly.RAST.CDS.1913 and bin28.fa_assembly.RAST.CDS.1912 and bin28.fa_assembly.RAST.CDS.1231_mRNA and bin28.fa_assembly.RAST.CDS.1231.
- NADH + H+ + 11-methyl-trans-dodec-2-enoyl-ACP -> NAD + 11-methyl-dodecanoyl-ACP in the cytosol. 11-methyl-trans-dodec-2-enoyl-ACP:NAD+ oxidoreductase (A-specific) (EC 1.3.1.0), encoded by bin28.fa_assembly.RAST.CDS.419 and bin28.fa_assembly.RAST.CDS.418_mRNA and bin28.fa_assembly.RAST.CDS.418 and bin28.fa_assembly.RAST.CDS.419_mRNA.
- NADPH + H+ + 15-methyl-3-oxo-hexa-decanoyl-ACP <-> NADP + 15-methyl-3-hydroxy-hexa-decanoyl-ACP in the cytosol. 15-methyl-3-oxo-hexa-decanoyl-ACP:NADP+ oxidoreductase (EC 1.1.1.0), encoded by bin28.fa_assembly.RAST.CDS.1444_mRNA and bin28.fa_assembly.RAST.CDS.1444.
- 15-methyl-3-hydroxy-hexa-decanoyl-ACP <-> H2O + 15-methyl-trans-hexa-dec-2-enoyl-ACP in the cytosol. 15-methyl-3-hydroxy-hexa-decanoyl-ACP hydro-lyase (EC 4.2.1.0), encoded by bin28.fa_assembly.RAST.CDS.1913 and bin28.fa_assembly.RAST.CDS.1912 and bin28.fa_assembly.RAST.CDS.1231_mRNA and bin28.fa_assembly.RAST.CDS.1231.
- NADH + H+ + 15-methyl-trans-hexa-dec-2-enoyl-ACP -> NAD + 15-methyl-hexa-decanoyl-ACP in the cytosol. 15-methyl-trans-hexa-dec-2-enoyl-ACP:NAD+ oxidoreductase (A-specific) (EC 1.3.1.0), encoded by bin28.fa_assembly.RAST.CDS.419 and bin28.fa_assembly.RAST.CDS.418_mRNA and bin28.fa_assembly.RAST.CDS.418 and bin28.fa_assembly.RAST.CDS.419_mRNA.
- hexadecanoyl-acp + Malonyl-acyl-carrierprotein- -> CO2 + ACP + 3-Oxooctodecanoyl-ACP in the cytosol. 3-Oxooctodecanoyl-ACP:malonyl-[acyl-carrier-protein] C-acyltransferase (decarboxylating) (EC 2.3.1.0), encoded by bin28.fa_assembly.RAST.CDS.1233 and bin28.fa_assembly.RAST.CDS.2140 and bin28.fa_assembly.RAST.CDS.2140_mRNA and bin28.fa_assembly.RAST.CDS.1233_mRNA.
- NADPH + H+ + 3-Oxooctodecanoyl-ACP <-> NADP + 3-Hydroxyoctodecanoyl-ACP in the cytosol. 3-Hydroxyoctodecanoyl-ACP:NADP+ oxidoreductase (EC 1.1.1.0), encoded by (bin28.fa_assembly.RAST.CDS.1444_mRNA and bin28.fa_assembly.RAST.CDS.1444) or bin28.fa_assembly.RAST.CDS.892.
- 3-Hydroxyoctodecanoyl-ACP <-> H2O + trans-Octodec-2-enoyl-ACP in the cytosol. trans-Octodec-2-enoyl-ACP hydro-lyase (EC 4.2.1.0), encoded by bin28.fa_assembly.RAST.CDS.1913 and bin28.fa_assembly.RAST.CDS.1912 and bin28.fa_assembly.RAST.CDS.1231_mRNA and bin28.fa_assembly.RAST.CDS.1231.
- NADH + H+ + trans-Octodec-2-enoyl-ACP -> NAD + Octodecanoyl-ACP in the cytosol. trans-Octodec-2-enoyl-ACP:NAD+ oxidoreductase (A-specific) (EC 1.3.1.0), encoded by bin28.fa_assembly.RAST.CDS.419 and bin28.fa_assembly.RAST.CDS.418_mRNA and bin28.fa_assembly.RAST.CDS.418 and bin28.fa_assembly.RAST.CDS.419_mRNA.
- CoA + H+ + Octodecanoyl-ACP -> strcoa + ACP in the cytosol. stearyl-ACP:[acyl-carrier-protein] transferase (EC 2.3.1.3), no gene assigned.
- 1-octadecanoyl-sn-glycerol 3-phosphate + H+ + strcoa -> 1,2-dioctadecanoyl-sn-glycerol 3-phosphate + CoA in the cytosol. stearoyl-1-acylglycerol-3-phosphate O-acyltransferase (EC 2.3.1.51), no gene assigned.
- NADPH + H+ + 9-methyl-3-oxo-decanoyl-ACP <-> NADP + 9-methyl-3-hydroxy-decanoyl-ACP in the cytosol. 9-methyl-3-oxo-decanoyl-ACP:NADP+ oxidoreductase (EC 1.1.1.0), encoded by bin28.fa_assembly.RAST.CDS.1444_mRNA and bin28.fa_assembly.RAST.CDS.1444.
- 0.516638 dATP + 0.516638 dGTP + 0.516638 dCTP + 0.516638 TTP -> DNA + 2.06655 PPi in the cytosol. DNA synthesis, encoded by bin28.fa_assembly.RAST.CDS.924_mRNA and bin28.fa_assembly.RAST.CDS.1563 and bin28.fa_assembly.RAST.CDS.2205_mRNA and bin28.fa_assembly.RAST.CDS.711_mRNA and bin28.fa_assembly.RAST.CDS.924 and bin28.fa_assembly.RAST.CDS.1563_mRNA and bin28.fa_assembly.RAST.CDS.304_mRNA and bin28.fa_assembly.RAST.CDS.1312_mRNA and bin28.fa_assembly.RAST.CDS.428 and bin28.fa_assembly.RAST.CDS.747_mRNA and bin28.fa_assembly.RAST.CDS.747 and bin28.fa_assembly.RAST.CDS.183_mRNA and bin28.fa_assembly.RAST.CDS.1176_mRNA and bin28.fa_assembly.RAST.CDS.2205 and bin28.fa_assembly.RAST.CDS.428_mRNA and bin28.fa_assembly.RAST.CDS.183 and bin28.fa_assembly.RAST.CDS.304 and bin28.fa_assembly.RAST.CDS.1312 and bin28.fa_assembly.RAST.CDS.1313_mRNA and bin28.fa_assembly.RAST.CDS.1313 and bin28.fa_assembly.RAST.CDS.1176 and bin28.fa_assembly.RAST.CDS.711.
- ATP + CoA + fa1 -> PPi + AMP + fa1coa in the cytosol. FACOAL140(ISO) (EC 6.2.1.3), encoded by bin28.fa_assembly.RAST.CDS.713 and bin28.fa_assembly.RAST.CDS.1759_mRNA and bin28.fa_assembly.RAST.CDS.1759 and bin28.fa_assembly.RAST.CDS.713_mRNA and bin28.fa_assembly.RAST.CDS.712 and bin28.fa_assembly.RAST.CDS.712_mRNA and bin28.fa_assembly.RAST.CDS.2226_mRNA and bin28.fa_assembly.RAST.CDS.2226.
- 24 UDP-glucose + Isotetradecanoyllipoteichoic acid (n=24), linked, unsubstituted <-> 24 UDP + Isotetradecanoyllipoteichoic acid (n=24), linked, glucose substituted in the cytosol. isotetradecanoyl-lipoteichoic acid synthesis (n=24), linked, glucose substituted (EC 2.4.1.52), encoded by bin28.fa_assembly.RAST.CDS.974_mRNA and bin28.fa_assembly.RAST.CDS.974.
- L-Serine + CDP-1,2-diisopentadecanoylglycerol -> CMP + 2 H+ + Diisopentadecanoylphosphatidylserine in the cytosol. isopentadecanoyl-CDPdiacylglycerol-serine O-phosphatidyltransferase (EC 2.7.8.8), encoded by bin28.fa_assembly.RAST.CDS.1831 and bin28.fa_assembly.RAST.CDS.1831_mRNA.
- L-Serine + CDP-1,2-diisoheptadecanoylglycerol -> CMP + 2 H+ + Diisoheptadecanoylphosphatidylserine in the cytosol. isoheptadecanoyl-CDPdiacylglycerol-serine O-phosphatidyltransferase (EC 2.7.8.8), encoded by bin28.fa_assembly.RAST.CDS.1831 and bin28.fa_assembly.RAST.CDS.1831_mRNA.
- H2O + alpha-Methyl-D-glucoside <-> D-Glucose + Methanol in the cytosol. beta-glucosidase (methyl-alpha-D-glucoside) (EC 3.2.1.21), encoded by bin28.fa_assembly.RAST.CDS.1434 and bin28.fa_assembly.RAST.CDS.1150_mRNA and bin28.fa_assembly.RAST.CDS.1434_mRNA and bin28.fa_assembly.RAST.CDS.1150.
- H2O + beta-Methylglucoside <-> D-Glucose + Methanol in the cytosol. beta-glucosidase (EC 3.2.1.21), encoded by bin28.fa_assembly.RAST.CDS.1434 and bin28.fa_assembly.RAST.CDS.1150_mRNA and bin28.fa_assembly.RAST.CDS.1434_mRNA and bin28.fa_assembly.RAST.CDS.1150.
- NADH + H+ + 9-methyl-trans-dec-2-enoyl-ACP -> NAD + 9-methyl-decanoyl-ACP in the cytosol. 9-methyl-trans-dec-2-enoyl-ACP:NAD+ oxidoreductase (A-specific) (EC 1.3.1.0), encoded by bin28.fa_assembly.RAST.CDS.419 and bin28.fa_assembly.RAST.CDS.418_mRNA and bin28.fa_assembly.RAST.CDS.418 and bin28.fa_assembly.RAST.CDS.419_mRNA.
- NADH + H+ + 4-methyl-trans-pent-2-enoyl-ACP -> NAD + 4-methyl-pentanoyl-ACP in the cytosol. 4-methyl-trans-pent-2-enoyl-ACP:NAD+ oxidoreductase (A-specific) (EC 1.3.1.0), encoded by bin28.fa_assembly.RAST.CDS.419 and bin28.fa_assembly.RAST.CDS.418_mRNA and bin28.fa_assembly.RAST.CDS.418 and bin28.fa_assembly.RAST.CDS.419_mRNA.
- NADH + H+ + 12-methyl-trans-tridec-2-enoyl-ACP -> NAD + 12-methyl-tridecanoyl-ACP in the cytosol. 12-methyl-trans-tridec-2-enoyl-ACP:NAD+ oxidoreductase (A-specific) (EC 1.3.1.0), encoded by bin28.fa_assembly.RAST.CDS.419 and bin28.fa_assembly.RAST.CDS.418_mRNA and bin28.fa_assembly.RAST.CDS.418 and bin28.fa_assembly.RAST.CDS.419_mRNA.
- ATP + CoA + fa11 -> PPi + AMP + fa11coa in the cytosol. FACOAL170(ISO) (EC 6.2.1.3), encoded by bin28.fa_assembly.RAST.CDS.713 and bin28.fa_assembly.RAST.CDS.1759_mRNA and bin28.fa_assembly.RAST.CDS.1759 and bin28.fa_assembly.RAST.CDS.713_mRNA and bin28.fa_assembly.RAST.CDS.712 and bin28.fa_assembly.RAST.CDS.712_mRNA and bin28.fa_assembly.RAST.CDS.2226_mRNA and bin28.fa_assembly.RAST.CDS.2226.
- 24 UDP-glucose + Isohexadecanoyllipoteichoic acid (n=24), linked, unsubstituted <-> 24 UDP + Isohexadecanoyllipoteichoic acid (n=24), linked, glucose substituted in the cytosol. isohexadecanoyl-lipoteichoic acid synthesis (n=24), linked, glucose substituted (EC 2.4.1.52), encoded by bin28.fa_assembly.RAST.CDS.974_mRNA and bin28.fa_assembly.RAST.CDS.974.
- ATP + CoA + fa3 -> PPi + AMP + fa3coa in the cytosol. FACOAL150(ISO) (EC 6.2.1.3), encoded by bin28.fa_assembly.RAST.CDS.713 and bin28.fa_assembly.RAST.CDS.1759_mRNA and bin28.fa_assembly.RAST.CDS.1759 and bin28.fa_assembly.RAST.CDS.713_mRNA and bin28.fa_assembly.RAST.CDS.712 and bin28.fa_assembly.RAST.CDS.712_mRNA and bin28.fa_assembly.RAST.CDS.2226_mRNA and bin28.fa_assembly.RAST.CDS.2226.
- NADPH + H+ + 6-methyl-3-oxo-heptanoyl-ACP <-> NADP + 6-methyl-3-hydroxy-heptanoyl-ACP in the cytosol. 6-methyl-3-oxo-heptanoyl-ACP:NADP+ oxidoreductase (EC 1.1.1.0), encoded by bin28.fa_assembly.RAST.CDS.1444_mRNA and bin28.fa_assembly.RAST.CDS.1444.
- NADH + H+ + 8-methyl-trans-non-2-enoyl-ACP -> NAD + 8-methyl-nonanoyl-ACP in the cytosol. 8-methyl-trans-non-2-enoyl-ACP:NAD+ oxidoreductase (A-specific) (EC 1.3.1.0), encoded by bin28.fa_assembly.RAST.CDS.419 and bin28.fa_assembly.RAST.CDS.418_mRNA and bin28.fa_assembly.RAST.CDS.418 and bin28.fa_assembly.RAST.CDS.419_mRNA.
- Phosphate + Glycogen <-> Glucose-1-phosphate + glycogen(n-1) in the cytosol. 1,4-alpha-glucan-branching enzyme, encoded by bin28.fa_assembly.RAST.CDS.891 and bin28.fa_assembly.RAST.CDS.972 and bin28.fa_assembly.RAST.CDS.891_mRNA and bin28.fa_assembly.RAST.CDS.972_mRNA.
- 0.524496 ATP + 0.644609 GTP + 0.400378 CTP + 0.432409 UTP -> mRNA + 2.00189 PPi in the cytosol. mRNA synthesis, encoded by bin28.fa_assembly.RAST.CDS.756_mRNA and bin28.fa_assembly.RAST.CDS.699 and bin28.fa_assembly.RAST.CDS.715 and bin28.fa_assembly.RAST.CDS.714 and bin28.fa_assembly.RAST.CDS.755 and bin28.fa_assembly.RAST.CDS.528_mRNA and bin28.fa_assembly.RAST.CDS.541 and bin28.fa_assembly.RAST.CDS.1917_mRNA and bin28.fa_assembly.RAST.CDS.714_mRNA and bin28.fa_assembly.RAST.CDS.756 and bin28.fa_assembly.RAST.CDS.541_mRNA and bin28.fa_assembly.RAST.CDS.715_mRNA and bin28.fa_assembly.RAST.CDS.1917 and bin28.fa_assembly.RAST.CDS.699_mRNA and bin28.fa_assembly.RAST.CDS.528 and bin28.fa_assembly.RAST.CDS.755_mRNA.
- NADPH + H+ + 8-methyl-3-oxo-decanoyl-ACP <-> NADP + 8-methyl-3-hydroxy-decanoyl-ACP in the cytosol. 8-methyl-3-oxo-decanoyl-ACP:NADP+ oxidoreductase (EC 1.1.1.0), encoded by bin28.fa_assembly.RAST.CDS.1444_mRNA and bin28.fa_assembly.RAST.CDS.1444.
- NADPH + H+ + 4-methyl-3-oxo-hexanoyl-ACP <-> NADP + 4-methyl-3-hydroxy-hexanoyl-ACP in the cytosol. 4-methyl-3-oxo-hexanoyl-ACP:NADP+ oxidoreductase (EC 1.1.1.0), encoded by bin28.fa_assembly.RAST.CDS.1444_mRNA and bin28.fa_assembly.RAST.CDS.1444.
- 4-methyl-3-hydroxy-hexanoyl-ACP <-> H2O + 4-methyl-trans-hex-2-enoyl-ACP in the cytosol. 4-methyl-3-hydroxy-hexanoyl-ACP hydro-lyase (EC 4.2.1.0), encoded by bin28.fa_assembly.RAST.CDS.1913 and bin28.fa_assembly.RAST.CDS.1912 and bin28.fa_assembly.RAST.CDS.1231_mRNA and bin28.fa_assembly.RAST.CDS.1231.
- NADH + H+ + 4-methyl-trans-hex-2-enoyl-ACP -> NAD + 4-methyl-hexanoyl-ACP in the cytosol. 4-methyl-trans-hex-2-enoyl-ACP:NAD+ oxidoreductase (A-specific) (EC 1.3.1.0), encoded by bin28.fa_assembly.RAST.CDS.419 and bin28.fa_assembly.RAST.CDS.418_mRNA and bin28.fa_assembly.RAST.CDS.418 and bin28.fa_assembly.RAST.CDS.419_mRNA.
- 24 UDP-glucose + Stearoyllipoteichoic acid (n=24), linked, unsubstituted <-> 24 UDP + Stearoyllipoteichoic acid (n=24), linked, glucose substituted in the cytosol. stearoyl-lipoteichoic acid synthesis (n=24), linked, glucose substituted (EC 2.4.1.52), encoded by bin28.fa_assembly.RAST.CDS.974_mRNA and bin28.fa_assembly.RAST.CDS.974.
- NADP + Protein dithiol <-> NADPH + H+ + Protein disulfide in the cytosol. protein-dithiol:NADP+ oxidoreductase (EC 1.8.1.8), encoded by bin28.fa_assembly.RAST.CDS.851 and bin28.fa_assembly.RAST.CDS.851_mRNA.
- H2O + Cystathionine -> NH3 + Pyruvate + Homocysteine in the cytosol. Cystathionine L-homocysteine-lyase (deaminating) (EC 4.4.1.8), encoded by bin28.fa_assembly.RAST.CDS.2183 and bin28.fa_assembly.RAST.CDS.2183_mRNA.
- Pyruvate + UTP -> UDP + Phosphoenolpyruvate + H+ in the cytosol. UTP:pyruvate 2-O-phosphotransferase (EC 2.7.1.40), encoded by bin28.fa_assembly.RAST.CDS.903 and bin28.fa_assembly.RAST.CDS.903_mRNA.
- Pyruvate + CTP -> Phosphoenolpyruvate + H+ + CDP in the cytosol. CTP:pyruvate 2-O-phosphotransferase (EC 2.7.1.40), encoded by bin28.fa_assembly.RAST.CDS.903 and bin28.fa_assembly.RAST.CDS.903_mRNA.
- O2 + 2 Isobutyryl-CoA -> 2 H2O + 2 Methacrylyl-CoA in the cytosol. 2-Methylpropanoyl-CoA:oxygen 2,3-oxidoreductase (EC 1.3.99.2), encoded by bin28.fa_assembly.RAST.CDS.2115.
- NADPH + H+ + 10-methyl-3-oxo-dodecanoyl-ACP <-> NADP + 10-methyl-3-hydroxy-dodecanoyl-ACP in the cytosol. 10-methyl-3-oxo-dodecanoyl-ACP:NADP+ oxidoreductase (EC 1.1.1.0), encoded by bin28.fa_assembly.RAST.CDS.1444_mRNA and bin28.fa_assembly.RAST.CDS.1444.
- 10-methyl-3-hydroxy-dodecanoyl-ACP <-> H2O + 10-methyl-trans-dodec-2-enoyl-ACP in the cytosol. 10-methyl-3-hydroxy-dodecanoyl-ACP hydro-lyase (EC 4.2.1.0), encoded by bin28.fa_assembly.RAST.CDS.1913 and bin28.fa_assembly.RAST.CDS.1912 and bin28.fa_assembly.RAST.CDS.1231_mRNA and bin28.fa_assembly.RAST.CDS.1231.
- NADH + H+ + 10-methyl-trans-dodec-2-enoyl-ACP -> NAD + 10-methyl-dodecanoyl-ACP in the cytosol. 10-methyl-trans-dodec-2-enoyl-ACP:NAD+ oxidoreductase (A-specific) (EC 1.3.1.0), encoded by bin28.fa_assembly.RAST.CDS.419 and bin28.fa_assembly.RAST.CDS.418_mRNA and bin28.fa_assembly.RAST.CDS.418 and bin28.fa_assembly.RAST.CDS.419_mRNA.
- NADPH + H+ + 12-methyl-3-oxo-tridecanoyl-ACP <-> NADP + 12-methyl-3-hydroxy-tridecanoyl-ACP in the cytosol. 12-methyl-3-oxo-tridecanoyl-ACP:NADP+ oxidoreductase (EC 1.1.1.0), encoded by bin28.fa_assembly.RAST.CDS.1444_mRNA and bin28.fa_assembly.RAST.CDS.1444.
- NAD + 4-(Phosphonooxy)-threonine -> NADH + CO2 + 3-Amino-2-oxopropyl phosphate in the cytosol. 4-(phosphonooxy)threonine:NAD oxidoreductase (EC 1.1.1.262), encoded by bin28.fa_assembly.RAST.CDS.1994 and bin28.fa_assembly.RAST.CDS.1994_mRNA.
- 2 H+ + 2 Reducedferredoxin <-> 2 Oxidizedferredoxin + H2 in the cytosol. hydrogen:ferredoxin oxidoreductase (EC 1.12.99.-, 1.12.7.2), encoded by (bin28.fa_assembly.RAST.CDS.2060 and bin28.fa_assembly.RAST.CDS.2061_mRNA and bin28.fa_assembly.RAST.CDS.1906_mRNA and bin28.fa_assembly.RAST.CDS.773 and bin28.fa_assembly.RAST.CDS.2060_mRNA and bin28.fa_assembly.RAST.CDS.773_mRNA and bin28.fa_assembly.RAST.CDS.1906 and bin28.fa_assembly.RAST.CDS.2061) or (bin28.fa_assembly.RAST.CDS.2086 and bin28.fa_assembly.RAST.CDS.2086_mRNA).
- Isopentenyldiphosphate + trans,trans,cis-Geranylgeranyl diphosphate -> PPi + H+ + ditrans,dicis-Pentaprenyl diphosphate in the cytosol. trans,trans,cis-geranylgeranyl-diphosphate:isopentenyl-diphosphategeranylgeranylcistransferase (EC 2.5.1.31, 2.5.1.-), encoded by bin28.fa_assembly.RAST.CDS.1866_mRNA and bin28.fa_assembly.RAST.CDS.1866.
- Isopentenyldiphosphate + ditrans,dicis-Pentaprenyl diphosphate -> PPi + H+ + ditrans,tricis-Hexaprenyl diphosphate in the cytosol. ditrans,dicis-pentaprenyl-diphosphate:isopentenyl-diphosphatepentaprenylcistransferase (EC 2.5.1.31, 2.5.1.-), encoded by bin28.fa_assembly.RAST.CDS.1866_mRNA and bin28.fa_assembly.RAST.CDS.1866.
- Isopentenyldiphosphate + ditrans,tricis-Hexaprenyl diphosphate -> PPi + H+ + ditrans,tetracis-Heptaprenyl diphosphate in the cytosol. ditrans,tricis-hexaprenyl-diphosphate:isopentenyl-diphosphatehexaprenylcistransferase (EC 2.5.1.31, 2.5.1.-), encoded by bin28.fa_assembly.RAST.CDS.1866_mRNA and bin28.fa_assembly.RAST.CDS.1866.
- Isopentenyldiphosphate + ditrans,tetracis-Heptaprenyl diphosphate -> PPi + H+ + ditrans,pentacis-Octaprenyl diphosphate in the cytosol. ditrans,tetracis-heptaprenyl-diphosphate:isopentenyl-diphosphateheptaprenylcistransferase (EC 2.5.1.31, 2.5.1.-), encoded by bin28.fa_assembly.RAST.CDS.1866_mRNA and bin28.fa_assembly.RAST.CDS.1866.
- Isopentenyldiphosphate + ditrans,pentacis-Octaprenyl diphosphate -> PPi + H+ + ditrans,hexacis-Nonaprenyl diphosphate in the cytosol. ditrans,pentacis-octaprenyl-diphosphate:isopentenyl-diphosphateoctaprenylcistransferase (EC 2.5.1.31, 2.5.1.-), encoded by bin28.fa_assembly.RAST.CDS.1866_mRNA and bin28.fa_assembly.RAST.CDS.1866.
- Isopentenyldiphosphate + ditrans,hexacis-Nonaprenyl diphosphate -> PPi + H+ + all trans Decaprenyl diphosphate in the cytosol. ditrans,hexacis-nonaprenyl-diphosphate:isopentenyl-diphosphatenonaprenylcistransferase (EC 2.5.1.31, 2.5.1.-), encoded by bin28.fa_assembly.RAST.CDS.1866_mRNA and bin28.fa_assembly.RAST.CDS.1866.
- Isopentenyldiphosphate + all trans Decaprenyl diphosphate -> PPi + H+ + Bactoprenyl diphosphate in the cytosol. di-trans,poly-cis-decaprenyl-diphosphate:isopentenyl-diphosphate undecaprenylcistransferase (EC 2.5.1.31, 2.5.1.-), encoded by bin28.fa_assembly.RAST.CDS.1866_mRNA and bin28.fa_assembly.RAST.CDS.1866.
- L-Lactate + DsrC-disulfide-form -> DsrC-L-Cysteine + Pyruvate in the cytosol. sul00008_c, encoded by bin28.fa_assembly.RAST.CDS.2087_mRNA and bin28.fa_assembly.RAST.CDS.2087.
- H2O + 5-Hydroxyisourate -> CO2 + H+ + (R)-Allantoin in the cytosol. rxn04132, no gene assigned.
- H2O + 5-Hydroxyisourate -> CO2 + H+ + Allantoin in the cytosol. rxn04133, no gene assigned.
- NH3 + Glyoxalate -> H2O + Iminoglycine in the cytosol. RXN-13329, no gene assigned.
- all-trans-Heptaprenyl diphosphate + Isopentenyldiphosphate -> PPi + H+ + Farnesylfarnesylgeraniol in the cytosol. rxn12008 (EC 2.5.1.-), no gene assigned.
- 2 H+ + 2 Cytochrome c2+ + Tetrathionate -> 2 Cytochrome c3+ + 2 H2S2O3 in the cytosol. Thiosulfate:ferricytochrome-c oxidoreductase (EC 1.8.2.2), no gene assigned.
- O2 + 2 2-Methylbutyryl-CoA -> 2 H2O + 2 Tiglyl-CoA in the cytosol. (S)-2-methylbutanoyl-CoA:oxygen 2,3-oxidoreductase (EC 1.3.99.2), encoded by bin28.fa_assembly.RAST.CDS.2115.
- NADH + H+ + Tiglyl-CoA -> NAD + 2-Methylbutyryl-CoA in the cytosol. 2-methyl-branched-chain-acyl-CoA:NAD+ 2-oxidoreductase (EC 1.3.1.52), no gene assigned.